One subsystem of BiGGr 562_11317, a genome-scale metabolic model of Escherichia coli (genome 562.11317): 20 reactions and 26 genes.
The model file names no subsystems; reactions are grouped by the subsystem or pathway that their identifiers have in BiGG, VMH, KEGG or MetaCyc, so a group may be only a fragment of its pathway.

- H2O + N-(3-carboxylatopropionyl)-LL-2,6-diaminopimelate(2-) => (2S,6S)-2,6-diaminopimelic acid dizwitterion + succinate(2-) in the cytosol. succinyl-diaminopimelate desuccinylase (EC 3.5.1.18), encoded by MMJEMHGJ_01577. Rhea 22608.
- (2S,6S)-2,6-diaminopimelic acid dizwitterion <=> meso-2,6-diaminopimelic acid dizwitterion in the cytosol. diaminopimelate epimerase (EC 5.1.1.7), encoded by MMJEMHGJ_00261. Rhea 15393.
- meso-2,6-diaminopimelic acid dizwitterion + hydron => CO2 + L-lysinium(1+) in the cytosol. diaminopimelate decarboxylase (EC 4.1.1.20), encoded by MMJEMHGJ_01230. Rhea 15101.
- L-lysinium(1+) <=> (3S)-3,6-diammoniohexanoate in the cytosol. lysine 2,3-aminomutase (EC 5.4.3.2), encoded by MMJEMHGJ_04340. Rhea 19177.
- hydron + L-lysinium(1+) => cadaverine(2+) + CO2 in the cytosol. lysine decarboxylase (EC 4.1.1.18), encoded by MMJEMHGJ_03880 or MMJEMHGJ_04355. Rhea 22352.
- ATP(4-) + L-homoserine => ADP(3-) + hydron + O-phosphonato-L-homoserine(2-) in the cytosol. homoserine kinase (EC 2.7.1.39), encoded by MMJEMHGJ_04073. Rhea 13985.
- L-aspartate(1-) + ATP(4-) <=> 4-phosphonato-L-aspartic acid(2-) + ADP(3-) in the cytosol. aspartate kinase (EC 2.7.2.4), encoded by MMJEMHGJ_04074 or MMJEMHGJ_00130 or MMJEMHGJ_00045. Rhea 23776.
- L-aspartic acid 4-semialdehyde + NADP(3-) + phosphate <=> 4-phosphonato-L-aspartic acid(2-) + hydron + NADPH(4-) in the cytosol. aspartate-semialdehyde dehydrogenase (EC 1.2.1.11), encoded by MMJEMHGJ_00648. Rhea 24284.
- (S)-2,3-dihydrodipicolinate(2-) + hydron + NADPH(4-) => NADP(3-) + (S)-2,3,4,5-tetrahydrodipicolinate(2-) in the cytosol. dihydrodipicolinate reductase (NADPH) (EC 1.3.1.26), encoded by MMJEMHGJ_04033.
- L-homoserine + NADP(3-) <=> L-aspartic acid 4-semialdehyde + hydron + NADPH(4-) in the cytosol. homoserine dehydrogenase (NADPH) (EC 1.1.1.3), encoded by MMJEMHGJ_00130 or MMJEMHGJ_04074. Rhea 15761.
- L-aspartic acid 4-semialdehyde + pyruvate => (S)-2,3-dihydrodipicolinate(2-) + 2 H2O + hydron in the cytosol. dihydrodipicolinate synthase, encoded by MMJEMHGJ_01569. Rhea 14845.
- L-allothreonine zwitterion + NADP(3-) <=> L-2-amino-3-oxobutanoic acid + hydron + NADPH(4-) in the cytosol. L-allo-threonine dehydrogenase (EC 1.1.1.381), encoded by MMJEMHGJ_02533. Rhea 30055.
- L-2-amino-3-oxobutanoic acid + hydron => ammonioacetone + CO2 in the cytosol. L-2-amino-3-oxobutanoate decarboxylation (spontaneous) (EC 1.1.1.381), spontaneous (no gene). Rhea 25653.
- ammonioacetone + hydron + NADH(2-) <=> (2R)-2-hydroxypropylammonium + NAD(1-) in the cytosol. aminopropanol dehydrogenase reversible (EC 1.1.1.75, 2.3.1.37), encoded by MMJEMHGJ_00125. Rhea 16517.
- H2O + succinyl-CoA(5-) + (S)-2,3,4,5-tetrahydrodipicolinate(2-) => coenzyme A(4-) + L-2-succinylamino-6-oxoheptanedioate(3-) in the cytosol. tetrahydrodipicolinate succinylase (EC 2.3.1.117), encoded by MMJEMHGJ_03901. Rhea 17325.
- 2-oxoglutarate(2-) + N-(3-carboxylatopropionyl)-LL-2,6-diaminopimelate(2-) <=> L-glutamate(1-) + L-2-succinylamino-6-oxoheptanedioate(3-) in the cytosol. succinyldiaminopimelate transaminase (EC 2.6.1.17), encoded by MMJEMHGJ_00720 or MMJEMHGJ_02735 or MMJEMHGJ_02321 or MMJEMHGJ_01414 or MMJEMHGJ_03148. Rhea 11960.
- H2O + O-phosphonato-L-homoserine(2-) => phosphate + L-threonine zwitterion in the cytosol. threonine synthase, encoded by MMJEMHGJ_04072. Rhea 10840.
- L-threonine zwitterion => acetaldehyde + glycine in the cytosol. Threonine aldolase (EC 4.1.2.48, 4.1.2.5), encoded by MMJEMHGJ_01493 or MMJEMHGJ_03185. Rhea 19625.
- H2O + O-phosphonato-L-threonine(2-) => phosphate + L-threonine zwitterion in the periplasm. phospho-L-threonine phosphatase (periplasmic) (EC 3.1.3), encoded by MMJEMHGJ_00009 or MMJEMHGJ_03716. Rhea 30579.
- L-allothreonine zwitterion => acetaldehyde + glycine in the cytosol. L-allo-Threonine Aldolase, encoded by MMJEMHGJ_01493 or MMJEMHGJ_03185. Rhea 26209.

Genes: MMJEMHGJ_04340, MMJEMHGJ_01577, MMJEMHGJ_00261, MMJEMHGJ_04033, MMJEMHGJ_04073, MMJEMHGJ_00720, MMJEMHGJ_02735, MMJEMHGJ_02321, MMJEMHGJ_01414, MMJEMHGJ_03148, MMJEMHGJ_04072, MMJEMHGJ_01569, MMJEMHGJ_04074, MMJEMHGJ_00130, MMJEMHGJ_00045, MMJEMHGJ_00648, MMJEMHGJ_01230, MMJEMHGJ_00009, MMJEMHGJ_03716, MMJEMHGJ_03880, MMJEMHGJ_04355, MMJEMHGJ_03901, MMJEMHGJ_01493, MMJEMHGJ_03185, MMJEMHGJ_02533, MMJEMHGJ_00125

Subsystem: Threonine and Lysine Metabolism